# Peptidoglycan biosynthesis - Magnetospirillum sp. ME-1
KEGG pathway magn00550
Organism: Magnetospirillum sp. ME-1 (Prokaryotes > Bacteria > Alphaproteobacteria > Magnetospirillum)
The steps and any description are KEGG's general ones. This genome's genes are matched to them by orthology.
Class: Metabolism > Glycan biosynthesis and metabolism

Reactions
UDP-N-acetyl-alpha-D-glucosamine => UDP-N-acetyl-3-(1-carboxyvinyl)-D-glucosamine. Phosphoenolpyruvate + UDP-N-acetyl-alpha-D-glucosamine <=> UDP-N-acetyl-3-(1-carboxyvinyl)-D-glucosamine + Orthophosphate (R00660, EC 2.5.1.7). Catalysed by UDP-N-acetylglucosamine 1-carboxyvinyltransferase: WV31_20060.
UDP-N-acetyl-3-(1-carboxyvinyl)-D-glucosamine => UDP-N-acetylmuramate. UDP-N-acetylmuramate + NAD+ <=> UDP-N-acetyl-3-(1-carboxyvinyl)-D-glucosamine + NADH + H+ (R03191, EC 1.3.1.98). Catalysed by UDP-N-acetylmuramate dehydrogenase: WV31_15585.
UDP-N-acetylmuramate => UDP-N-acetylmuramoyl-L-alanine. ATP + UDP-N-acetylmuramate + L-Alanine <=> ADP + Orthophosphate + UDP-N-acetylmuramoyl-L-alanine (R03193, EC 6.3.2.8). Catalysed by UDP-N-acetylmuramate--alanine ligase: WV31_13480, WV31_15590.
UDP-N-acetylmuramoyl-L-alanine => UDP-N-acetylmuramoyl-L-alanyl-D-glutamate. ATP + UDP-N-acetylmuramoyl-L-alanine + D-Glutamate <=> ADP + Orthophosphate + UDP-N-acetylmuramoyl-L-alanyl-D-glutamate (R02783, EC 6.3.2.9). Catalysed by UDP-N-acetylmuramoylalanine--D-glutamate ligase: WV31_15605.
UDP-N-acetylmuramoyl-L-alanyl-gamma-D-glutamyl-L-lysine + D-Alanyl-D-alanine => UDPMurNAc(oyl-L-Ala-D-gamma-Glu-L-Lys-D-Ala-D-Ala). ATP + UDP-N-acetylmuramoyl-L-alanyl-gamma-D-glutamyl-L-lysine + D-Alanyl-D-alanine <=> ADP + Orthophosphate + UDPMurNAc(oyl-L-Ala-D-gamma-Glu-L-Lys-D-Ala-D-Ala) (R04573, EC 6.3.2.10). Catalysed by UDP-N-acetylmuramoyl-tripeptide--D-alanyl-D-alanine ligase: WV31_15615.
UDPMurNAc(oyl-L-Ala-D-gamma-Glu-L-Lys-D-Ala-D-Ala) + di-trans,poly-cis-Undecaprenyl phosphate => MurAc(oyl-L-Ala-D-gamma-Glu-L-Lys-D-Ala-D-Ala)-diphospho-undecaprenol. UDPMurNAc(oyl-L-Ala-D-gamma-Glu-L-Lys-D-Ala-D-Ala) + di-trans,poly-cis-Undecaprenyl phosphate <=> UMP + MurAc(oyl-L-Ala-D-gamma-Glu-L-Lys-D-Ala-D-Ala)-diphospho-undecaprenol (R05629, EC 2.7.8.13). Catalysed by phospho-N-acetylmuramoyl-pentapeptide-transferase: WV31_15610.
MurAc(oyl-L-Ala-D-gamma-Glu-L-Lys-D-Ala-D-Ala)-diphospho-undecaprenol => Undecaprenyl-diphospho-N-acetylmuramoyl-(N-acetylglucosamine)-L-alanyl-gamma-D-glutamyl-L-lysyl-D-alanyl-D-alanine. MurAc(oyl-L-Ala-D-gamma-Glu-L-Lys-D-Ala-D-Ala)-diphospho-undecaprenol + UDP-N-acetyl-alpha-D-glucosamine <=> Undecaprenyl-diphospho-N-acetylmuramoyl-(N-acetylglucosamine)-L-alanyl-gamma-D-glutamyl-L-lysyl-D-alanyl-D-alanine + UDP (R05662, EC 2.4.1.227). Catalysed by UDP-N-acetylglucosamine--N-acetylmuramyl-(pentapeptide) pyrophosphoryl-undecaprenol N-acetylglucosamine transferase: WV31_15595.
UDP-N-acetylmuramoyl-L-alanyl-D-glutamate => UDP-N-acetylmuramoyl-L-alanyl-gamma-D-glutamyl-meso-2,6-diaminopimelate. ATP + UDP-N-acetylmuramoyl-L-alanyl-D-glutamate + meso-2,6-Diaminoheptanedioate <=> ADP + Orthophosphate + UDP-N-acetylmuramoyl-L-alanyl-gamma-D-glutamyl-meso-2,6-diaminopimelate (R02788, EC 6.3.2.13). Catalysed by UDP-N-acetylmuramoyl-L-alanyl-D-glutamate--2,6-diaminopimelate ligase: WV31_15620.
UDP-N-acetylmuramoyl-L-alanyl-gamma-D-glutamyl-meso-2,6-diaminopimelate + D-Alanyl-D-alanine => UDP-N-acetylmuramoyl-L-alanyl-D-glutamyl-6-carboxy-L-lysyl-D-alanyl-D-alanine. ATP + UDP-N-acetylmuramoyl-L-alanyl-gamma-D-glutamyl-meso-2,6-diaminopimelate + D-Alanyl-D-alanine <=> ADP + Orthophosphate + UDP-N-acetylmuramoyl-L-alanyl-D-glutamyl-6-carboxy-L-lysyl-D-alanyl-D-alanine (R04617, EC 6.3.2.10). Catalysed by UDP-N-acetylmuramoyl-tripeptide--D-alanyl-D-alanine ligase: WV31_15615.
UDP-N-acetylmuramoyl-L-alanyl-D-glutamyl-6-carboxy-L-lysyl-D-alanyl-D-alanine + di-trans,poly-cis-Undecaprenyl phosphate => Undecaprenyl-diphospho-N-acetylmuramoyl-L-alanyl-D-glutamyl-meso-2,6-diaminopimeloyl-D-alanyl-D-alanine. UDP-N-acetylmuramoyl-L-alanyl-D-glutamyl-6-carboxy-L-lysyl-D-alanyl-D-alanine + di-trans,poly-cis-Undecaprenyl phosphate <=> UMP + Undecaprenyl-diphospho-N-acetylmuramoyl-L-alanyl-D-glutamyl-meso-2,6-diaminopimeloyl-D-alanyl-D-alanine (R05630, EC 2.7.8.13). Catalysed by phospho-N-acetylmuramoyl-pentapeptide-transferase: WV31_15610.
Undecaprenyl-diphospho-N-acetylmuramoyl-L-alanyl-D-glutamyl-meso-2,6-diaminopimeloyl-D-alanyl-D-alanine => Undecaprenyl-diphospho-N-acetylmuramoyl-(N-acetylglucosamine)-L-alanyl-D-glutamyl-meso-2,6-diaminopimeloyl-D-alanyl-D-alanine. Undecaprenyl-diphospho-N-acetylmuramoyl-L-alanyl-D-glutamyl-meso-2,6-diaminopimeloyl-D-alanyl-D-alanine + UDP-N-acetyl-alpha-D-glucosamine <=> Undecaprenyl-diphospho-N-acetylmuramoyl-(N-acetylglucosamine)-L-alanyl-D-glutamyl-meso-2,6-diaminopimeloyl-D-alanyl-D-alanine + UDP (R05032, EC 2.4.1.227). Catalysed by UDP-N-acetylglucosamine--N-acetylmuramyl-(pentapeptide) pyrophosphoryl-undecaprenol N-acetylglucosamine transferase: WV31_15595.
UDP-N-acetyl-3-(1-carboxyvinyl)-D-glucosamine => UDP-N-acetylmuramate. UDP-N-acetylmuramate + NADP+ <=> UDP-N-acetyl-3-(1-carboxyvinyl)-D-glucosamine + NADPH + H+ (R03192, EC 1.3.1.98). Catalysed by UDP-N-acetylmuramate dehydrogenase: WV31_15585.
D-Alanine <=> D-Alanyl-D-alanine. ATP + 2 D-Alanine <=> ADP + Orthophosphate + D-Alanyl-D-alanine (R01150, EC 6.3.2.4). Catalysed by D-alanine-D-alanine ligase: WV31_15580.
trans,trans-Farnesyl diphosphate => di-trans,poly-cis-Undecaprenyl diphosphate. trans,trans-Farnesyl diphosphate + 8 Isopentenyl diphosphate <=> di-trans,poly-cis-Undecaprenyl diphosphate + 8 Diphosphate (R06447, EC 2.5.1.31). Catalysed by undecaprenyl diphosphate synthase: WV31_07135.
di-trans,poly-cis-Undecaprenyl diphosphate => di-trans,poly-cis-Undecaprenyl phosphate. di-trans,poly-cis-Undecaprenyl diphosphate + H2O <=> di-trans,poly-cis-Undecaprenyl phosphate + Orthophosphate (R05627, EC 3.6.1.27). Catalysed by undecaprenyl-diphosphatase: WV31_08770, WV31_14570.

Other genes on the map
WV31_03200: carboxypeptidase [K05366; EC 2.4.99.28, 3.4.16.4]
WV31_05095: penicillin-binding protein [K05366; EC 2.4.99.28, 3.4.16.4]
WV31_15600: cell division protein FtsW [K03588; EC 2.4.99.28]
WV31_00990: rod shape-determining protein RodA [K05837; EC 2.4.99.28]
WV31_00985: penicillin-binding protein 2 [K05515; EC 3.4.16.4]
WV31_15625: penicillin-binding protein [K03587; EC 3.4.16.4]
WV31_07265: D-alanyl-D-alanine carboxypeptidase [K07258; EC 3.4.16.4]
